Lactobacillus reuteri strain 484_32 (Tjmoutinho/Lactobacillus): Thiamine metabolism
Organism: Limosilactobacillus reuteri
8 reactions and 10 genes.
The model file names no subsystems; reactions are grouped by the subsystem or pathway that their identifiers have in BiGG, VMH, KEGG or MetaCyc, so a group may be only a fragment of its pathway.

reaction | equation | compartment | EC | gene rule | PMID
rxn00440_c: ATP:thiamine diphosphotransferase | ATP + Thiamin <=> AMP + TPP + H+ | cytosol | 2.7.6.2 | 1598_._176_._peg_._2734 | -
rxn00438_c: ATP:thiamin-phosphate phosphotransferase | ATP + H+ + Thiamine phosphate <=> ADP + TPP | cytosol | 2.7.4.16 | 1598_._176_._peg_._719 | -
rxn01537_c: Thiamin hydrolase | H2O + Thiamin => H+ + Toxopyrimidine + 4-Methyl-5--2-hydroxyethyl-thiazole | cytosol | 3.5.99.2 | 1598_._176_._peg_._1563 or 1598_._176_._peg_._2836 | -
rxn02484_c: ATP:4-amino-5-hydroxymethyl-2-methylpyrimidine 5-phosphotransferase | ATP + Toxopyrimidine <=> ADP + H+ + 4-Amino-5-phosphomethyl-2-methylpyrimidine | cytosol | 2.7.1.49 | 1598_._176_._peg_._2105 or 1598_._176_._peg_._628 | -
rxn03108_c: ATP:4-amino-2-methyl-5-phosphomethylpyrimidine phosphotransferase | ATP + H+ + 4-Amino-5-phosphomethyl-2-methylpyrimidine <=> ADP + 4-Amino-2-methyl-5-diphosphomethylpyrimidine | cytosol | 2.7.4.7 | 1598_._176_._peg_._2105 or 1598_._176_._peg_._628 | -
rxn02305_c: 2-methyl-4-amino-5-hydroxymethylpyrimidine-diphosphate:4-methyl-5-(2-phosphoethyl)-thiazole 2-methyl-4-aminopyridine-5-methenyltransferase | 4-Methyl-5--2-phosphoethyl-thiazole + 4-Amino-2-methyl-5-diphosphomethylpyrimidine <=> PPi + Thiamine phosphate | cytosol | 2.5.1.3 | 1598_._176_._peg_._2106 | -
rxn03075_c: ATP:4-methyl-5-(2-hydroxyethyl)-thiazole 2-phosphotransferase | ATP + 4-Methyl-5--2-hydroxyethyl-thiazole <=> ADP + H+ + 4-Methyl-5--2-phosphoethyl-thiazole | cytosol | 2.7.1.50 | 1598_._176_._peg_._2104 | -
rxn03909_c: 1-Deoxy-D-xylulose-5-phosphate pyruvate-lyase (carboxylating) | Pyruvate + H+ + Glyceraldehyde3-phosphate => CO2 + 1-deoxy-D-xylulose5-phosphate | cytosol | 2.2.1.7 | 1598_._176_._peg_._1658 or 1598_._176_._peg_._2884 | -